Glyoxylate and dicarboxylate metabolism in Comamonas testosteroni KF 1
Subsystem of AGORA2 Comamonas testosteroni KF 1, a genome-scale metabolic model of Comamonas testosteroni KF 1, version 2.01. It holds 20 reactions and 24 genes.

reaction | equation | compartment | EC | gene rule | PMID
3HBCOAOX: (R)-3-Hydroxybutanoyl-CoA:NADP+ oxidoreductase | (R)-3-hydroxybutanoyl-CoA(4-) + Nicotinamide adenine dinucleotide phosphate <=> Acetoacetyl-CoA + proton + Nicotinamide adenine dinucleotide phosphate - reduced | cytosol | - | CTESDRAFT_RS11225 or CTESDRAFT_RS00225 | -
FORAMD: formamidase | Formamide + Water => Formate + Ammonium | cytosol | 3.5.1.49 | - | -
FDH: Formate Dehydrogenase | Formate + Nicotinamide adenine dinucleotide => Carbon dioxide + Nicotinamide adenine dinucleotide - reduced | cytosol | 1.2.1.2 | (CTESDRAFT_RS13120 or CTESDRAFT_RS13125) or CTESDRAFT_RS13135 or CTESDRAFT_RS13130 or CTESDRAFT_RS01175 or CTESDRAFT_RS02585 | -
GLFRDO: glu-L[c]:ferredoxin oxidoreductase (transaminating) | Oxidized ferredoxin + 2 L-glutamate <=> 2-Oxoglutarate + Reduced ferredoxin + L-glutamine | cytosol | 1.4.7.1 | CTESDRAFT_RS27080 | -
GLXS: Glyoxylate synthase, reversible | Coenzyme A + proton + L-malate <=> Acetyl-CoA + glyoxylate + Water | cytosol | 2.3.3.9 | CTESDRAFT_RS26720 | -
GLXCL: glyoxalate carboligase | 2 glyoxylate + proton => 2-Hydroxy-3-oxopropanoate + Carbon dioxide | cytosol | 4.1.1.47 | CTESDRAFT_RS04710 | -
HPYRI: hydroxypyruvate isomerase | 3-hydroxypyruvate <=> 2-Hydroxy-3-oxopropanoate | cytosol | 5.3.1.22 | CTESDRAFT_RS04715 | -
TRSAR: tartronate semialdehyde reductase irreversible | 2-Hydroxy-3-oxopropanoate + proton + Nicotinamide adenine dinucleotide - reduced => D-glycerate + Nicotinamide adenine dinucleotide | cytosol | - | CTESDRAFT_RS04720 or CTESDRAFT_RS00910 or CTESDRAFT_RS20435 | -
TARCGLYL: (R,R)-tartrate carboxy-lyase (D-glycerate-forming) | proton + L-tartrate <=> Carbon dioxide + D-glycerate | cytosol | 4.1.1.73 | CTESDRAFT_RS05820 and CTESDRAFT_RS05820 | -
TRSARry: tartronate semialdehyde reductase, NADP | 2-Hydroxy-3-oxopropanoate + proton + Nicotinamide adenine dinucleotide phosphate - reduced <=> D-glycerate + Nicotinamide adenine dinucleotide phosphate | cytosol | 1.1.1.60 | CTESDRAFT_RS00910 or CTESDRAFT_RS04720 or CTESDRAFT_RS20435 | -
GLXO1: Glyoxylate Oxidase | glyoxylate + Water + Nicotinamide adenine dinucleotide => 2 proton + Nicotinamide adenine dinucleotide - reduced + oxalate(2-) | cytosol | - | CTESDRAFT_RS24575 or CTESDRAFT_RS26460 or CTESDRAFT_RS04140 | -
GLYCLTDx: Glycolate dehydrogenase (NAD) | glyoxylate + proton + Nicotinamide adenine dinucleotide - reduced => glycolate + Nicotinamide adenine dinucleotide | cytosol | 1.1.1.26 | CTESDRAFT_RS17705 and CTESDRAFT_RS17705 | -
GLYCTO1: Glycolate oxidase | glycolate + O2 => glyoxylate + Hydrogen peroxide | cytosol | 1.1.3.15 | unknown gene and CTESDRAFT_RS01050 | -
GLYCLTDy: Glycolate Dehydrogenase (NADP) | glyoxylate + proton + Nicotinamide adenine dinucleotide phosphate - reduced => glycolate + Nicotinamide adenine dinucleotide phosphate | cytosol | 1.1.1.79 | CTESDRAFT_RS17705 and CTESDRAFT_RS17705 | -
GLYCTO2: Glycolate oxidase | glycolate + Ubiquinone-8 => glyoxylate + Ubiquinol-8 | cytosol | 1.1.3.15 | CTESDRAFT_RS01050 and CTESDRAFT_RS24560 and CTESDRAFT_RS24565 | -
GLYCTO3: Glycolate oxidase | glycolate + Menaquinone 8 => glyoxylate + Menaquinol 8 | cytosol | 1.1.3.15 | CTESDRAFT_RS24565 and CTESDRAFT_RS01050 and CTESDRAFT_RS24560 | -
GLYCTO4: Glycolate oxidase | 2-Demethylmenaquinone 8 + glycolate => 2-Demethylmenaquinol 8 + glyoxylate | cytosol | 1.1.3.15 | CTESDRAFT_RS24560 and CTESDRAFT_RS01050 and CTESDRAFT_RS24565 | -
PGLYCP: Phosphoglycolate Phosphatase | 2-phosphonatoglycolate(3-) + Water => glycolate + hydrogenphosphate | cytosol | 3.1.3.18 | CTESDRAFT_RS27190 | -
TARTRDH: tartrate dehydrogenase | Nicotinamide adenine dinucleotide + L-tartrate <=> proton + Nicotinamide adenine dinucleotide - reduced + Oxaloglycolate | cytosol | 1.1.1.93 | CTESDRAFT_RS05820 and CTESDRAFT_RS05820 | -
TARTRDH2: meso-Tartaric acid:NAD+ oxidoreductase | Nicotinamide adenine dinucleotide + meso-Tartrate <=> proton + Nicotinamide adenine dinucleotide - reduced + Oxaloglycolate | cytosol | 1.1.1.93 | CTESDRAFT_RS05820 and CTESDRAFT_RS05820 | -

Genes: CTESDRAFT_RS11225, CTESDRAFT_RS00225, CTESDRAFT_RS13120, CTESDRAFT_RS13125, CTESDRAFT_RS13135, CTESDRAFT_RS13130, CTESDRAFT_RS01175, CTESDRAFT_RS02585, CTESDRAFT_RS27080, CTESDRAFT_RS04710, CTESDRAFT_RS24575, CTESDRAFT_RS26460, CTESDRAFT_RS04140, CTESDRAFT_RS26720, CTESDRAFT_RS17705, CTESDRAFT_RS01050, CTESDRAFT_RS24560, CTESDRAFT_RS24565, CTESDRAFT_RS04715, CTESDRAFT_RS27190, CTESDRAFT_RS05820, CTESDRAFT_RS04720, CTESDRAFT_RS00910, CTESDRAFT_RS20435